E. coli iJR904 (bioasp/meneco-pp): Alanine and Aspartate Metabolism
Organism: an organism or community that the file does not name
7 reactions.
The model file names no subsystems; reactions are grouped by the subsystem or pathway that their identifiers have in BiGG, VMH, KEGG or MetaCyc, so a group may be only a fragment of its pathway.

1. Alanine racemase (ALAR), EC 5.1.1.1
   ala-L ⇌ ala-D  (cytosol)

2. D-Amino acid dehydrogenase (DAAD), EC 1.4.99.1
   ala-D + FAD + H2O → Pyruvate + FADH2 + Ammonium  (cytosol)

3. L-alanine transaminase (ALATA_L), EC 2.6.1.2
   2-Oxoglutarate + ala-L ⇌ Pyruvate + glu-L  (cytosol)

4. Aspartate transaminase (ASPTA), EC 2.6.1.1
   2-Oxoglutarate + asp-L ⇌ glu-L + Oxaloacetate  (cytosol)

5. L-asparaginase (ASNN), EC 3.5.1.1, 3.5.1.38, 3.5.5.4
   asn-L + H2O → asp-L + Ammonium  (cytosol)

6. Asparagine synthetase (ASNS2), EC 6.3.1.1, 6.3.5.4
   asp-L + ATP C10H12N5O13P3 + Ammonium → H+ + Diphosphate + asn-L + AMP C10H12N5O7P  (cytosol)

7. L-aspartase (ASPT), EC 4.3.1.1
   asp-L → Ammonium + Fumarate  (cytosol)